One subsystem of ecModel (SysBioChalmers/EnzymeConstrained_humanModels), a genome-scale metabolic model of Homo sapiens: 176 reactions and 54 genes.

1. HMR_8774
   H+ + hydroxypyruvate -> CO2 + glycolaldehyde  (cytosol)

2. (arm)
   glycolaldehyde + H2O + NAD+ -> pmet_HMR_8775  (cytosol)
   Genes: ALDH3B1 or ALDH3A2 or ALDH3A1 or ALDH3B2 or ALDH9A1 or ALDH7A1 or ALDH1A3

3. (No1)
   6.132e-06 prot_P43353 [extracellular] + pmet_HMR_8775 [cytosol] -> glycolate [cytosol] + 2 H+ [cytosol] + NADH [cytosol]
   Genes: ALDH3B1

4. (No2)
   7.9365e-05 prot_P51648 [extracellular] + pmet_HMR_8775 [cytosol] -> glycolate [cytosol] + 2 H+ [cytosol] + NADH [cytosol]
   Genes: ALDH3A2

5. (No3)
   6.132e-06 prot_P30838 [extracellular] + pmet_HMR_8775 [cytosol] -> glycolate [cytosol] + 2 H+ [cytosol] + NADH [cytosol]
   Genes: ALDH3A1

6. (No4)
   6.132e-06 prot_P48448 [extracellular] + pmet_HMR_8775 [cytosol] -> glycolate [cytosol] + 2 H+ [cytosol] + NADH [cytosol]
   Genes: ALDH3B2

7. (No5)
   7.9365e-05 prot_P49189 [extracellular] + pmet_HMR_8775 [cytosol] -> glycolate [cytosol] + 2 H+ [cytosol] + NADH [cytosol]
   Genes: ALDH9A1

8. (No6)
   7.9365e-05 prot_P49419 [extracellular] + pmet_HMR_8775 [cytosol] -> glycolate [cytosol] + 2 H+ [cytosol] + NADH [cytosol]
   Genes: ALDH7A1

9. (No7)
   6.132e-06 prot_P47895 [extracellular] + pmet_HMR_8775 [cytosol] -> glycolate [cytosol] + 2 H+ [cytosol] + NADH [cytosol]
   Genes: ALDH1A3

10. (reversible) (arm)
   DHAP + glycolaldehyde -> pmet_HMR_8773_REV  (cytosol)
   Genes: ALDOC or ALDOB or ALDOA or LOC112694756

11. (reversible) (No1)
   4.6529e-06 prot_P09972 [extracellular] + pmet_HMR_8773_REV [cytosol] -> D-xylulose-1-phosphate [cytosol]
   Genes: ALDOC

12. (arm)
   D-xylulose-1-phosphate -> pmet_HMR_8773  (cytosol)
   Genes: ALDOC or ALDOB or ALDOA or LOC112694756

13. (No1)
   4.6529e-06 prot_P09972 [extracellular] + pmet_HMR_8773 [cytosol] -> DHAP [cytosol] + glycolaldehyde [cytosol]
   Genes: ALDOC

14. (No2)
   4.6529e-06 prot_P05062 [extracellular] + pmet_HMR_8773 [cytosol] -> DHAP [cytosol] + glycolaldehyde [cytosol]
   Genes: ALDOB

15. (No3)
   4.6529e-06 prot_P04075 [extracellular] + pmet_HMR_8773 [cytosol] -> DHAP [cytosol] + glycolaldehyde [cytosol]
   Genes: ALDOA

16. (reversible) (No2)
   4.6529e-06 prot_P05062 [extracellular] + pmet_HMR_8773_REV [cytosol] -> D-xylulose-1-phosphate [cytosol]
   Genes: ALDOB

17. (reversible) (No3)
   4.6529e-06 prot_P04075 [extracellular] + pmet_HMR_8773_REV [cytosol] -> D-xylulose-1-phosphate [cytosol]
   Genes: ALDOA

18. HMR_8777
   H+ + hydroxypyruvate -> CO2 + glycolaldehyde  (mitochondria)

19. (arm)
   glycolaldehyde + H2O + NAD+ -> pmet_HMR_8778  (mitochondria)
   Genes: ALDH3A2 or ALDH2 or ALDH1B1 or ALDH9A1 or ALDH7A1

20. (No1)
   7.9365e-05 prot_P51648 [extracellular] + pmet_HMR_8778 [mitochondria] -> glycolate [mitochondria] + 2 H+ [mitochondria] + NADH [mitochondria]
   Genes: ALDH3A2

21. (No2)
   7.9365e-05 prot_P05091 [extracellular] + pmet_HMR_8778 [mitochondria] -> glycolate [mitochondria] + 2 H+ [mitochondria] + NADH [mitochondria]
   Genes: ALDH2

22. (No3)
   7.9365e-05 prot_P30837 [extracellular] + pmet_HMR_8778 [mitochondria] -> glycolate [mitochondria] + 2 H+ [mitochondria] + NADH [mitochondria]
   Genes: ALDH1B1

23. (No4)
   7.9365e-05 prot_P49189 [extracellular] + pmet_HMR_8778 [mitochondria] -> glycolate [mitochondria] + 2 H+ [mitochondria] + NADH [mitochondria]
   Genes: ALDH9A1

24. (No5)
   7.9365e-05 prot_P49419 [extracellular] + pmet_HMR_8778 [mitochondria] -> glycolate [mitochondria] + 2 H+ [mitochondria] + NADH [mitochondria]
   Genes: ALDH7A1

25. (No1)
   H+ [cytosol] + hydroxypyruvate [cytosol] + NADPH [cytosol] + 4.2735e-06 prot_Q9UBQ7 [extracellular] -> glycerate [cytosol] + NADP+ [cytosol]
   Genes: GRHPR

26. HMR_8781
   ATP + glycerate -> 2-phospho-D-glycerate + ADP + H+  (cytosol)

27. (arm)
   glycolate + O2 -> pmet_HMR_7706  (peroxisome)
   Genes: HAO1 or HAO2

28. (No1)
   8.9031e-06 prot_Q9UJM8 [extracellular] + pmet_HMR_7706 [peroxisome] -> glyoxalate [peroxisome] + H2O2 [peroxisome]
   Genes: HAO1

29. (arm)
   glyoxalate + H2O + O2 -> pmet_HMR_7704  (peroxisome)
   Genes: HAO1 or HAO2

30. (No1)
   5.9102e-05 prot_Q9UJM8 [extracellular] + pmet_HMR_7704 [peroxisome] -> H+ [peroxisome] + H2O2 [peroxisome] + oxalate [peroxisome]
   Genes: HAO1

31. (No2)
   5.9102e-05 prot_Q9NYQ3 [extracellular] + pmet_HMR_7704 [peroxisome] -> H+ [peroxisome] + H2O2 [peroxisome] + oxalate [peroxisome]
   Genes: HAO2

32. (No2)
   8.9031e-06 prot_Q9NYQ3 [extracellular] + pmet_HMR_7706 [peroxisome] -> glyoxalate [peroxisome] + H2O2 [peroxisome]
   Genes: HAO2

33. (No1)
   ATP [cytosol] + D-xylulose [cytosol] + 2.5025e-05 prot_P50053 [extracellular] -> ADP [cytosol] + D-xylulose-1-phosphate [cytosol] + H+ [cytosol]
   Genes: KHK

34. (No1)
   glyoxalate [mitochondria] + H+ [mitochondria] + NADPH [mitochondria] + 3.3029e-06 prot_Q9UBQ7 [extracellular] -> glycolate [mitochondria] + NADP+ [mitochondria]
   Genes: GRHPR

35. (arm)
   glyoxalate + H2O + NAD+ -> pmet_HMR_8780  (cytosol)
   Genes: LDHB or UEVLD or LDHC or LDHAL6A or LDHD or LDHAL6B

36. (No1)
   4.6296e-06 prot_P07195 [extracellular] + pmet_HMR_8780 [cytosol] -> 2 H+ [cytosol] + NADH [cytosol] + oxalate [cytosol]
   Genes: LDHB

37. (No2)
   4.6296e-06 prot_Q8IX04 [extracellular] + pmet_HMR_8780 [cytosol] -> 2 H+ [cytosol] + NADH [cytosol] + oxalate [cytosol]
   Genes: UEVLD

38. (No3)
   4.6296e-06 prot_P07864 [extracellular] + pmet_HMR_8780 [cytosol] -> 2 H+ [cytosol] + NADH [cytosol] + oxalate [cytosol]
   Genes: LDHC

39. (No4)
   4.6296e-06 prot_Q6ZMR3 [extracellular] + pmet_HMR_8780 [cytosol] -> 2 H+ [cytosol] + NADH [cytosol] + oxalate [cytosol]
   Genes: LDHAL6A

40. (No5)
   1.8519e-07 prot_Q86WU2 [extracellular] + pmet_HMR_8780 [cytosol] -> 2 H+ [cytosol] + NADH [cytosol] + oxalate [cytosol]
   Genes: LDHD

41. (No6)
   4.6296e-06 prot_Q9BYZ2 [extracellular] + pmet_HMR_8780 [cytosol] -> 2 H+ [cytosol] + NADH [cytosol] + oxalate [cytosol]
   Genes: LDHAL6B

42. (No1)
   H+ [cytosol] + hydroxypyruvate [cytosol] + NADH [cytosol] + 4.2735e-06 prot_Q9UBQ7 [extracellular] -> glycerate [cytosol] + NAD+ [cytosol]
   Genes: GRHPR

43. Hydroxypyruvate Reductase (NADH) (arm)
   3 H+ + 2 hydroxypyruvate + NADH -> pmet_HPYRR2x  (cytosol)
   Genes: (LDHB and LDHA) or LDHB or LDHA or LDHC or LDHAL6A or LDHD or LDHAL6B

44. Hydroxypyruvate Reductase (NADH) (No1)
   1.0415e-06 prot_P07195 [extracellular] + 1.0415e-06 prot_P00338 [extracellular] + pmet_HPYRR2x [cytosol] -> NAD+ [cytosol] + 2 (S)-Glycerate [cytosol]
   Genes: LDHB and LDHA

45. Hydroxypyruvate Reductase (NADH) (No2)
   1.0415e-06 prot_P07195 [extracellular] + pmet_HPYRR2x [cytosol] -> NAD+ [cytosol] + 2 (S)-Glycerate [cytosol]
   Genes: LDHB

46. Hydroxypyruvate Reductase (NADH) (No3)
   1.0415e-06 prot_P00338 [extracellular] + pmet_HPYRR2x [cytosol] -> NAD+ [cytosol] + 2 (S)-Glycerate [cytosol]
   Genes: LDHA

47. Hydroxypyruvate Reductase (NADH) (No4)
   1.0415e-06 prot_P07864 [extracellular] + pmet_HPYRR2x [cytosol] -> NAD+ [cytosol] + 2 (S)-Glycerate [cytosol]
   Genes: LDHC

48. Hydroxypyruvate Reductase (NADH) (No5)
   1.0415e-06 prot_Q6ZMR3 [extracellular] + pmet_HPYRR2x [cytosol] -> NAD+ [cytosol] + 2 (S)-Glycerate [cytosol]
   Genes: LDHAL6A

49. Hydroxypyruvate Reductase (NADH) (No6)
   1.8519e-07 prot_Q86WU2 [extracellular] + pmet_HPYRR2x [cytosol] -> NAD+ [cytosol] + 2 (S)-Glycerate [cytosol]
   Genes: LDHD

50. Hydroxypyruvate Reductase (NADH) (No7)
   1.0415e-06 prot_Q9BYZ2 [extracellular] + pmet_HPYRR2x [cytosol] -> NAD+ [cytosol] + 2 (S)-Glycerate [cytosol]
   Genes: LDHAL6B

51. Malate Dehydrogenase, Peroxisomal
   NAD+ + malate -> H+ + NADH + OAA  (peroxisome)

52. Malate Dehydrogenase, Peroxisomal (reversible)
   H+ + NADH + OAA -> NAD+ + malate  (peroxisome)

53. (arm)
   isocitrate + NADP+ -> pmet_HMR_0710  (cytosol)
   Genes: IDH1 or IDH2

54. (No1)
   pmet_HMR_0710 [cytosol] + 4.7646e-06 prot_O75874 [extracellular] -> AKG [cytosol] + CO2 [cytosol] + NADPH [cytosol]
   Genes: IDH1

55. (No2)
   pmet_HMR_0710 [cytosol] + 4.7646e-06 prot_P48735 [extracellular] -> AKG [cytosol] + CO2 [cytosol] + NADPH [cytosol]
   Genes: IDH2

56. (arm)
   acetoacetate + succinyl-CoA -> pmet_HMR_3787  (mitochondria)
   Genes: OXCT1 or OXCT2

57. (No1)
   pmet_HMR_3787 [mitochondria] + 2.8258e-06 prot_P55809 [extracellular] -> acetoacetyl-CoA [mitochondria] + succinate [mitochondria]
   Genes: OXCT1

58. (arm)
   CoA + GTP + succinate -> pmet_HMR_4147  (mitochondria)
   Genes: (SUCLG1 and SUCLG2) or (SUCLA2 and SUCLG1)

59. (No1)
   1.6947e-05 prot_P53597 [extracellular] + 1.6947e-05 prot_Q96I99 [extracellular] + pmet_HMR_4147 [mitochondria] -> GDP [mitochondria] + Pi [mitochondria] + succinyl-CoA [mitochondria]
   Genes: SUCLG1 and SUCLG2

60. (arm)
   ADP + Pi + succinyl-CoA -> pmet_HMR_4152  (mitochondria)
   Genes: (SUCLG1 and SUCLG2) or (SUCLA2 and SUCLG1)

61. (No1)
   1.6947e-05 prot_P53597 [extracellular] + 1.6947e-05 prot_Q96I99 [extracellular] + pmet_HMR_4152 [mitochondria] -> ATP [mitochondria] + CoA [mitochondria] + succinate [mitochondria]
   Genes: SUCLG1 and SUCLG2

62. (reversible) (arm)
   ATP + CoA + succinate -> pmet_HMR_4152_REV  (mitochondria)
   Genes: (SUCLG1 and SUCLG2) or (SUCLA2 and SUCLG1)

63. (reversible) (No1)
   1.6947e-05 prot_P53597 [extracellular] + 1.6947e-05 prot_Q96I99 [extracellular] + pmet_HMR_4152_REV [mitochondria] -> ADP [mitochondria] + Pi [mitochondria] + succinyl-CoA [mitochondria]
   Genes: SUCLG1 and SUCLG2

64. (reversible) (arm)
   GDP + Pi + succinyl-CoA -> pmet_HMR_4147_REV  (mitochondria)
   Genes: (SUCLG1 and SUCLG2) or (SUCLA2 and SUCLG1)

65. (reversible) (No1)
   1.6947e-05 prot_P53597 [extracellular] + 1.6947e-05 prot_Q96I99 [extracellular] + pmet_HMR_4147_REV [mitochondria] -> CoA [mitochondria] + GTP [mitochondria] + succinate [mitochondria]
   Genes: SUCLG1 and SUCLG2

66. (reversible) (No1)
   succinate [mitochondria] + ubiquinone [mitochondria] + 1.6633e-06 prot_O14521 [extracellular] + 1.6633e-06 prot_P21912 [extracellular] + 1.6633e-06 prot_P31040 [extracellular] + 1.6633e-06 prot_Q99643 [extracellular] -> fumarate [mitochondria] + ubiquinol [mitochondria]
   Genes: SDHA and SDHB and SDHC and SDHD

67. (No1)
   fumarate [mitochondria] + H2O [mitochondria] + 1.3603e-06 prot_P07954 [extracellular] -> malate [mitochondria]
   Genes: FH

68. (reversible) (No1)
   malate [mitochondria] + NAD+ [mitochondria] + 1.1111e-06 prot_P40926 [extracellular] -> H+ [mitochondria] + NADH [mitochondria] + OAA [mitochondria]
   Genes: MDH2

69. (No1)
   H+ [mitochondria] + NADH [mitochondria] + OAA [mitochondria] + 3.5251e-08 prot_P40926 [extracellular] -> malate [mitochondria] + NAD+ [mitochondria]
   Genes: MDH2

70. (reversible) (No1)
   malate [mitochondria] + 5.144e-07 prot_P07954 [extracellular] -> fumarate [mitochondria] + H2O [mitochondria]
   Genes: FH

71. (No1)
   fumarate [mitochondria] + ubiquinol [mitochondria] + 3.4897e-06 prot_O14521 [extracellular] + 3.4897e-06 prot_P21912 [extracellular] + 3.4897e-06 prot_P31040 [extracellular] + 3.4897e-06 prot_Q99643 [extracellular] -> succinate [mitochondria] + ubiquinone [mitochondria]
   Genes: SDHA and SDHB and SDHC and SDHD

72. (reversible) (No1)
   FAD [mitochondria] + succinate [mitochondria] + 1.6633e-06 prot_O14521 [extracellular] + 1.6633e-06 prot_P21912 [extracellular] + 1.6633e-06 prot_P31040 [extracellular] + 1.6633e-06 prot_Q99643 [extracellular] -> FADH2 [mitochondria] + fumarate [mitochondria]
   Genes: SDHA and SDHB and SDHC and SDHD

73. (No1)
   FADH2 [mitochondria] + fumarate [mitochondria] + 3.4897e-06 prot_O14521 [extracellular] + 3.4897e-06 prot_P21912 [extracellular] + 3.4897e-06 prot_P31040 [extracellular] + 3.4897e-06 prot_Q99643 [extracellular] -> FAD [mitochondria] + succinate [mitochondria]
   Genes: SDHA and SDHB and SDHC and SDHD

74. (reversible) (No1)
   acetyl-CoA [mitochondria] + H2O [mitochondria] + OAA [mitochondria] + 1.6633e-06 prot_O75390 [extracellular] -> citrate [mitochondria] + CoA [mitochondria] + H+ [mitochondria]
   Genes: CS

75. (No1)
   citrate [mitochondria] + CoA [mitochondria] + H+ [mitochondria] + 1.6633e-06 prot_O75390 [extracellular] -> acetyl-CoA [mitochondria] + H2O [mitochondria] + OAA [mitochondria]
   Genes: CS

76. (arm)
   citrate -> pmet_HMR_4456  (mitochondria)
   Genes: ACO2 or ACO1

77. (No1)
   pmet_HMR_4456 [mitochondria] + 5.2411e-05 prot_Q99798 [extracellular] -> isocitrate [mitochondria]
   Genes: ACO2

78. (arm)
   isocitrate + NAD+ -> pmet_HMR_3957  (mitochondria)
   Genes: IDH3G or IDH3B or IDH3A

79. (No1)
   pmet_HMR_3957 [mitochondria] + 9.2593e-06 prot_P51553 [extracellular] -> AKG [mitochondria] + CO2 [mitochondria] + NADH [mitochondria]
   Genes: IDH3G

80. (arm)
   AKG + H+ + thiamin-PP -> pmet_HMR_4209  (mitochondria)
   Genes: OGDH or DHTKD1 or OGDHL

81. (No1)
   0.00020281 prot_Q02218 [extracellular] + pmet_HMR_4209 [mitochondria] -> 3-carboxy-1-hydroxypropyl-ThPP [mitochondria] + CO2 [mitochondria]
   Genes: OGDH

82. (arm)
   3-carboxy-1-hydroxypropyl-ThPP + lipoamide -> pmet_HMR_6413  (mitochondria)
   Genes: OGDH or DHTKD1 or OGDHL

83. (No1)
   0.00020281 prot_Q02218 [extracellular] + pmet_HMR_6413 [mitochondria] -> S-succinyldihydrolipoamide [mitochondria] + thiamin-PP [mitochondria]
   Genes: OGDH

84. (No1)
   CoA [mitochondria] + S-succinyldihydrolipoamide [mitochondria] + 9.4162e-06 prot_P36957 [extracellular] -> dihydrolipoamide [mitochondria] + succinyl-CoA [mitochondria]
   Genes: DLST

85. (reversible) (No1)
   dihydrolipoamide [mitochondria] + succinyl-CoA [mitochondria] + 0.00042215 prot_P36957 [extracellular] -> CoA [mitochondria] + S-succinyldihydrolipoamide [mitochondria]
   Genes: DLST

86. (No2)
   0.00020281 prot_Q96HY7 [extracellular] + pmet_HMR_6413 [mitochondria] -> S-succinyldihydrolipoamide [mitochondria] + thiamin-PP [mitochondria]
   Genes: DHTKD1

87. (No3)
   3.9739e-06 prot_Q9ULD0 [extracellular] + pmet_HMR_6413 [mitochondria] -> S-succinyldihydrolipoamide [mitochondria] + thiamin-PP [mitochondria]
   Genes: OGDHL

88. (No2)
   0.00020281 prot_Q96HY7 [extracellular] + pmet_HMR_4209 [mitochondria] -> 3-carboxy-1-hydroxypropyl-ThPP [mitochondria] + CO2 [mitochondria]
   Genes: DHTKD1

89. (No3)
   3.9739e-06 prot_Q9ULD0 [extracellular] + pmet_HMR_4209 [mitochondria] -> 3-carboxy-1-hydroxypropyl-ThPP [mitochondria] + CO2 [mitochondria]
   Genes: OGDHL

90. (arm)
   AKG + CoA + NAD+ -> pmet_HMR_5297  (mitochondria)
   Genes: DLD or OGDH or PDHX or DLST or DHTKD1 or OGDHL

91. (No1)
   4.8393e-07 prot_P09622 [extracellular] + pmet_HMR_5297 [mitochondria] -> CO2 [mitochondria] + NADH [mitochondria] + succinyl-CoA [mitochondria]
   Genes: DLD

92. (No2)
   0.00020281 prot_Q02218 [extracellular] + pmet_HMR_5297 [mitochondria] -> CO2 [mitochondria] + NADH [mitochondria] + succinyl-CoA [mitochondria]
   Genes: OGDH

93. (No3)
   4.8393e-07 prot_O00330 [extracellular] + pmet_HMR_5297 [mitochondria] -> CO2 [mitochondria] + NADH [mitochondria] + succinyl-CoA [mitochondria]
   Genes: PDHX

94. (No4)
   9.4162e-06 prot_P36957 [extracellular] + pmet_HMR_5297 [mitochondria] -> CO2 [mitochondria] + NADH [mitochondria] + succinyl-CoA [mitochondria]
   Genes: DLST

95. (No5)
   0.00020281 prot_Q96HY7 [extracellular] + pmet_HMR_5297 [mitochondria] -> CO2 [mitochondria] + NADH [mitochondria] + succinyl-CoA [mitochondria]
   Genes: DHTKD1

96. (No6)
   3.9739e-06 prot_Q9ULD0 [extracellular] + pmet_HMR_5297 [mitochondria] -> CO2 [mitochondria] + NADH [mitochondria] + succinyl-CoA [mitochondria]
   Genes: OGDHL

97. (arm)
   AKG + H+ + lipoamide -> pmet_HMR_6411  (mitochondria)
   Genes: OGDH or DHTKD1 or OGDHL

98. (No1)
   0.00020281 prot_Q02218 [extracellular] + pmet_HMR_6411 [mitochondria] -> CO2 [mitochondria] + S-succinyldihydrolipoamide [mitochondria]
   Genes: OGDH

99. (No2)
   0.00020281 prot_Q96HY7 [extracellular] + pmet_HMR_6411 [mitochondria] -> CO2 [mitochondria] + S-succinyldihydrolipoamide [mitochondria]
   Genes: DHTKD1

100. (No3)
   3.9739e-06 prot_Q9ULD0 [extracellular] + pmet_HMR_6411 [mitochondria] -> CO2 [mitochondria] + S-succinyldihydrolipoamide [mitochondria]
   Genes: OGDHL

101. (No2)
   pmet_HMR_3957 [mitochondria] + 9.2593e-06 prot_O43837 [extracellular] -> AKG [mitochondria] + CO2 [mitochondria] + NADH [mitochondria]
   Genes: IDH3B

102. (No3)
   pmet_HMR_3957 [mitochondria] + 9.2593e-06 prot_P50213 [extracellular] -> AKG [mitochondria] + CO2 [mitochondria] + NADH [mitochondria]
   Genes: IDH3A

103. (arm)
   isocitrate + NADP+ -> pmet_HMR_3958  (mitochondria)
   Genes: IDH1 or IDH2

104. (No1)
   4.7646e-06 prot_O75874 [extracellular] + pmet_HMR_3958 [mitochondria] -> AKG [mitochondria] + CO2 [mitochondria] + NADPH [mitochondria]
   Genes: IDH1

105. (No2)
   4.7646e-06 prot_P48735 [extracellular] + pmet_HMR_3958 [mitochondria] -> AKG [mitochondria] + CO2 [mitochondria] + NADPH [mitochondria]
   Genes: IDH2

106. (reversible) (arm)
   isocitrate -> pmet_HMR_4456_REV  (mitochondria)
   Genes: ACO2 or ACO1

107. (reversible) (No1)
   0.00025253 prot_Q99798 [extracellular] + pmet_HMR_4456_REV [mitochondria] -> citrate [mitochondria]
   Genes: ACO2

108. (No1)
   citrate [mitochondria] + 1.7253e-06 prot_Q8N0X4 [extracellular] -> acetate [mitochondria] + OAA [mitochondria]
   Genes: CLYBL

109. (reversible) (arm)
   citrate -> pmet_HMR_4458_REV  (mitochondria)
   Genes: ACO2 or ACO1

110. (reversible) (No1)
   5.2411e-05 prot_Q99798 [extracellular] + pmet_HMR_4458_REV [mitochondria] -> cis-aconitate [mitochondria] + H2O [mitochondria]
   Genes: ACO2

111. (arm)
   cis-aconitate + H2O -> pmet_HMR_4458  (mitochondria)
   Genes: ACO2 or ACO1

112. (No1)
   8.4175e-05 prot_Q99798 [extracellular] + pmet_HMR_4458 [mitochondria] -> citrate [mitochondria]
   Genes: ACO2

113. (No2)
   8.4175e-05 prot_P21399 [extracellular] + pmet_HMR_4458 [mitochondria] -> citrate [mitochondria]
   Genes: ACO1

114. (arm)
   cis-aconitate + H2O -> pmet_HMR_4589  (mitochondria)
   Genes: ACO2 or ACO1

115. (No1)
   8.4175e-05 prot_Q99798 [extracellular] + pmet_HMR_4589 [mitochondria] -> isocitrate [mitochondria]
   Genes: ACO2

116. (reversible) (arm)
   isocitrate + NADP+ -> pmet_HMR_4586_REV  (mitochondria)
   Genes: IDH1 or IDH2

117. (reversible) (No1)
   4.7646e-06 prot_O75874 [extracellular] + pmet_HMR_4586_REV [mitochondria] -> H+ [mitochondria] + NADPH [mitochondria] + oxalosuccinate [mitochondria]
   Genes: IDH1

118. (arm)
   H+ + oxalosuccinate -> pmet_HMR_4112  (mitochondria)
   Genes: IDH1 or IDH2

119. (No1)
   4.7646e-06 prot_O75874 [extracellular] + pmet_HMR_4112 [mitochondria] -> AKG [mitochondria] + CO2 [mitochondria]
   Genes: IDH1

120. (No2)
   4.7646e-06 prot_P48735 [extracellular] + pmet_HMR_4112 [mitochondria] -> AKG [mitochondria] + CO2 [mitochondria]
   Genes: IDH2

121. (arm)
   H+ + NADPH + oxalosuccinate -> pmet_HMR_4586  (mitochondria)
   Genes: IDH1 or IDH2

122. (No1)
   4.7646e-06 prot_O75874 [extracellular] + pmet_HMR_4586 [mitochondria] -> isocitrate [mitochondria] + NADP+ [mitochondria]
   Genes: IDH1

123. (reversible) (arm)
   isocitrate + NAD+ -> pmet_HMR_4588_REV  (mitochondria)
   Genes: IDH1 or IDH2

124. (reversible) (No1)
   4.7646e-06 prot_O75874 [extracellular] + pmet_HMR_4588_REV [mitochondria] -> H+ [mitochondria] + NADH [mitochondria] + oxalosuccinate [mitochondria]
   Genes: IDH1

125. (arm)
   H+ + NADH + oxalosuccinate -> pmet_HMR_4588  (mitochondria)
   Genes: IDH1 or IDH2

126. (No1)
   4.7646e-06 prot_O75874 [extracellular] + pmet_HMR_4588 [mitochondria] -> isocitrate [mitochondria] + NAD+ [mitochondria]
   Genes: IDH1

127. (reversible) (arm)
   isocitrate -> pmet_HMR_4589_REV  (mitochondria)
   Genes: ACO2 or ACO1

128. (reversible) (No1)
   0.00025253 prot_Q99798 [extracellular] + pmet_HMR_4589_REV [mitochondria] -> cis-aconitate [mitochondria] + H2O [mitochondria]
   Genes: ACO2

129. (reversible) (No2)
   0.00025253 prot_P21399 [extracellular] + pmet_HMR_4589_REV [mitochondria] -> cis-aconitate [mitochondria] + H2O [mitochondria]
   Genes: ACO1

130. (No2)
   4.7646e-06 prot_P48735 [extracellular] + pmet_HMR_4588 [mitochondria] -> isocitrate [mitochondria] + NAD+ [mitochondria]
   Genes: IDH2

131. (reversible) (No2)
   4.7646e-06 prot_P48735 [extracellular] + pmet_HMR_4588_REV [mitochondria] -> H+ [mitochondria] + NADH [mitochondria] + oxalosuccinate [mitochondria]
   Genes: IDH2

132. (No2)
   4.7646e-06 prot_P48735 [extracellular] + pmet_HMR_4586 [mitochondria] -> isocitrate [mitochondria] + NADP+ [mitochondria]
   Genes: IDH2

133. (reversible) (No2)
   4.7646e-06 prot_P48735 [extracellular] + pmet_HMR_4586_REV [mitochondria] -> H+ [mitochondria] + NADPH [mitochondria] + oxalosuccinate [mitochondria]
   Genes: IDH2

134. (No2)
   8.4175e-05 prot_P21399 [extracellular] + pmet_HMR_4589 [mitochondria] -> isocitrate [mitochondria]
   Genes: ACO1

135. (reversible) (No2)
   5.2411e-05 prot_P21399 [extracellular] + pmet_HMR_4458_REV [mitochondria] -> cis-aconitate [mitochondria] + H2O [mitochondria]
   Genes: ACO1

136. (reversible) (No2)
   0.00025253 prot_P21399 [extracellular] + pmet_HMR_4456_REV [mitochondria] -> citrate [mitochondria]
   Genes: ACO1

137. (No2)
   5.2411e-05 prot_P21399 [extracellular] + pmet_HMR_4456 [mitochondria] -> isocitrate [mitochondria]
   Genes: ACO1

138. (reversible) (No2)
   1.382e-06 prot_P53597 [extracellular] + 1.382e-06 prot_Q9P2R7 [extracellular] + pmet_HMR_4147_REV [mitochondria] -> CoA [mitochondria] + GTP [mitochondria] + succinate [mitochondria]
   Genes: SUCLA2 and SUCLG1

139. (reversible) (No2)
   3.9179e-06 prot_P53597 [extracellular] + 3.9179e-06 prot_Q9P2R7 [extracellular] + pmet_HMR_4152_REV [mitochondria] -> ADP [mitochondria] + Pi [mitochondria] + succinyl-CoA [mitochondria]
   Genes: SUCLA2 and SUCLG1

140. (No2)
   1.382e-06 prot_P53597 [extracellular] + 1.382e-06 prot_Q9P2R7 [extracellular] + pmet_HMR_4152 [mitochondria] -> ATP [mitochondria] + CoA [mitochondria] + succinate [mitochondria]
   Genes: SUCLA2 and SUCLG1

141. (No2)
   3.9179e-06 prot_P53597 [extracellular] + 3.9179e-06 prot_Q9P2R7 [extracellular] + pmet_HMR_4147 [mitochondria] -> GDP [mitochondria] + Pi [mitochondria] + succinyl-CoA [mitochondria]
   Genes: SUCLA2 and SUCLG1

142. (No2)
   pmet_HMR_3787 [mitochondria] + 2.8258e-06 prot_Q9BYC2 [extracellular] -> acetoacetyl-CoA [mitochondria] + succinate [mitochondria]
   Genes: OXCT2

143. (arm)
   H+ + oxalosuccinate -> pmet_HMR_4111  (cytosol)
   Genes: IDH1 or IDH2

144. (No1)
   4.7646e-06 prot_O75874 [extracellular] + pmet_HMR_4111 [cytosol] -> AKG [cytosol] + CO2 [cytosol]
   Genes: IDH1

145. (No2)
   4.7646e-06 prot_P48735 [extracellular] + pmet_HMR_4111 [cytosol] -> AKG [cytosol] + CO2 [cytosol]
   Genes: IDH2

146. (arm)
   H+ + oxalosuccinate -> pmet_HMR_4113  (peroxisome)
   Genes: IDH1 or IDH2

147. (No1)
   4.7646e-06 prot_O75874 [extracellular] + pmet_HMR_4113 [peroxisome] -> AKG [peroxisome] + CO2 [peroxisome]
   Genes: IDH1

148. (No2)
   4.7646e-06 prot_P48735 [extracellular] + pmet_HMR_4113 [peroxisome] -> AKG [peroxisome] + CO2 [peroxisome]
   Genes: IDH2

149. (arm)
   H+ + NADH + OAA -> pmet_HMR_4139  (cytosol)
   Genes: MDH1 or MDH1B

150. (No1)
   3.5251e-08 prot_P40925 [extracellular] + pmet_HMR_4139 [cytosol] -> malate [cytosol] + NAD+ [cytosol]
   Genes: MDH1

151. (reversible) (arm)
   malate + NAD+ -> pmet_HMR_4139_REV  (cytosol)
   Genes: MDH1 or MDH1B

152. (reversible) (No1)
   1.1111e-06 prot_P40925 [extracellular] + pmet_HMR_4139_REV [cytosol] -> H+ [cytosol] + NADH [cytosol] + OAA [cytosol]
   Genes: MDH1

153. (reversible) (No2)
   1.5288e-07 prot_Q5I0G3 [extracellular] + pmet_HMR_4139_REV [cytosol] -> H+ [cytosol] + NADH [cytosol] + OAA [cytosol]
   Genes: MDH1B

154. (reversible) (No1)
   malate [cytosol] + 5.144e-07 prot_P07954 [extracellular] -> fumarate [cytosol] + H2O [cytosol]
   Genes: FH

155. (No1)
   fumarate [cytosol] + H2O [cytosol] + 1.3603e-06 prot_P07954 [extracellular] -> malate [cytosol]
   Genes: FH

156. (No2)
   5.4466e-07 prot_Q5I0G3 [extracellular] + pmet_HMR_4139 [cytosol] -> malate [cytosol] + NAD+ [cytosol]
   Genes: MDH1B

157. (No1)
   ATP [cytosol] + citrate [cytosol] + CoA [cytosol] + 1.7361e-05 prot_P53396 [extracellular] -> acetyl-CoA [cytosol] + ADP [cytosol] + OAA [cytosol] + Pi [cytosol]
   Genes: ACLY

158. (arm)
   citrate -> pmet_HMR_4454  (cytosol)
   Genes: ACO1 or IREB2

159. (No1)
   pmet_HMR_4454 [cytosol] + 5.2411e-05 prot_P21399 [extracellular] -> isocitrate [cytosol]
   Genes: ACO1

160. (reversible) (arm)
   isocitrate -> pmet_HMR_4454_REV  (cytosol)
   Genes: ACO1 or IREB2

161. (reversible) (No1)
   0.00025253 prot_P21399 [extracellular] + pmet_HMR_4454_REV [cytosol] -> citrate [cytosol]
   Genes: ACO1

162. Citrate Lyase (No1)
   citrate [cytosol] + 1.7253e-06 prot_Q8N0X4 [extracellular] -> acetate [cytosol] + OAA [cytosol]
   Genes: CLYBL

163. (reversible) (No2)
   0.00025253 prot_P48200 [extracellular] + pmet_HMR_4454_REV [cytosol] -> citrate [cytosol]
   Genes: IREB2

164. (reversible) (arm)
   isocitrate + NADP+ -> pmet_HMR_4585_REV  (cytosol)
   Genes: IDH1 or IDH2

165. (reversible) (No1)
   4.7646e-06 prot_O75874 [extracellular] + pmet_HMR_4585_REV [cytosol] -> H+ [cytosol] + NADPH [cytosol] + oxalosuccinate [cytosol]
   Genes: IDH1

166. (arm)
   H+ + NADPH + oxalosuccinate -> pmet_HMR_4585  (cytosol)
   Genes: IDH1 or IDH2

167. (No1)
   4.7646e-06 prot_O75874 [extracellular] + pmet_HMR_4585 [cytosol] -> isocitrate [cytosol] + NADP+ [cytosol]
   Genes: IDH1

168. (No2)
   4.7646e-06 prot_P48735 [extracellular] + pmet_HMR_4585 [cytosol] -> isocitrate [cytosol] + NADP+ [cytosol]
   Genes: IDH2

169. (reversible) (No2)
   4.7646e-06 prot_P48735 [extracellular] + pmet_HMR_4585_REV [cytosol] -> H+ [cytosol] + NADPH [cytosol] + oxalosuccinate [cytosol]
   Genes: IDH2

170. (No2)
   pmet_HMR_4454 [cytosol] + 5.2411e-05 prot_P48200 [extracellular] -> isocitrate [cytosol]
   Genes: IREB2

171. (arm)
   H+ + NADPH + oxalosuccinate -> pmet_HMR_4587  (peroxisome)
   Genes: IDH1 or IDH2

172. (No1)
   4.7646e-06 prot_O75874 [extracellular] + pmet_HMR_4587 [peroxisome] -> isocitrate [peroxisome] + NADP+ [peroxisome]
   Genes: IDH1

173. (reversible) (arm)
   isocitrate + NADP+ -> pmet_HMR_4587_REV  (peroxisome)
   Genes: IDH1 or IDH2

174. (reversible) (No1)
   4.7646e-06 prot_O75874 [extracellular] + pmet_HMR_4587_REV [peroxisome] -> H+ [peroxisome] + NADPH [peroxisome] + oxalosuccinate [peroxisome]
   Genes: IDH1

175. (reversible) (No2)
   4.7646e-06 prot_P48735 [extracellular] + pmet_HMR_4587_REV [peroxisome] -> H+ [peroxisome] + NADPH [peroxisome] + oxalosuccinate [peroxisome]
   Genes: IDH2

176. (No2)
   4.7646e-06 prot_P48735 [extracellular] + pmet_HMR_4587 [peroxisome] -> isocitrate [peroxisome] + NADP+ [peroxisome]
   Genes: IDH2

Genes: IDH1, IDH2, OXCT1, OXCT2, IDH3G, IDH3B, IDH3A, MDH1, MDH1B, MDH2, CS, SUCLG1, SUCLG2, SUCLA2, ACLY, OGDH, DHTKD1, OGDHL, FH, ACO1, IREB2, ACO2, GRHPR, SDHA, SDHB, SDHC, SDHD, CLYBL, DLD, PDHX, DLST, HAO1, HAO2, KHK, ALDOC, ALDOB, ALDOA, LOC112694756, ALDH3B1, ALDH3A2, ALDH3A1, ALDH3B2, ALDH9A1, ALDH7A1, ALDH1A3, ALDH2, ALDH1B1, LDHB, UEVLD, LDHC, LDHAL6A, LDHD, LDHAL6B, LDHA

Subsystem: Tricarboxylic acid cycle and glyoxylate/dicarboxylate metabolism